One subsystem of AGORA2 Ruminococcus bicirculans ERR2230101, a genome-scale metabolic model of Ruminococcus bicirculans ERR2230101, version 2.01: 3 reactions and 2 genes.

- ATP + GTP -> AMP + Guanosine 3-diphosphate 5-triphosphate + proton in the cytosol. GTP diphosphokinase (EC 2.7.6.5), encoded by ERR2230101.contigs.RAST.CDS.671. MetaNetX MNXR69192.
- ATP + Riboflavin -> ADP + FMN + proton in the cytosol. Riboflavin Kinase (EC 2.7.1.26), encoded by ERR2230101.contigs.RAST.CDS.1070 and ERR2230101.contigs.RAST.CDS.1070. KEGG R00549; MetaNetX MNXR103429.
- ATP + FMN + proton -> Flavin adenine dinucleotide oxidized + Diphosphate in the cytosol. FMN Adenylyltransferase (EC 2.7.7.2), encoded by ERR2230101.contigs.RAST.CDS.1070 and ERR2230101.contigs.RAST.CDS.1070. Rhea 17240; KEGG R00161; MetaNetX MNXR95501.

Subsystem: Vitamin B2 metabolism